A KEGG organism pathway
Organism: Rheinheimera sp. F8 (Prokaryotes > Bacteria > other Gammaproteobacteria > Rheinheimera)
The steps and any description are KEGG's general ones. This genome's genes are matched to them by orthology.

Genes:
- ligA (ATY27_00440): aromatic ring-opening dioxygenase LigA [K01972; EC 6.5.1.2]
- ATY27_02535: ABC-ATPase UvrA [K03701]
- ATY27_02630: ATP-dependent DNA helicase [K03657; EC 5.6.2.4]
- ATY27_03040: DNA polymerase I [K02335; EC 2.7.7.7]
- uvrC (ATY27_15465): excinuclease ABC subunit C [K03703]

This pathway is Nucleotide excision repair - Rheinheimera sp. F8.
KEGG pathway rhei03420
Class: Genetic Information Processing > Replication and repair

Nucleotide excision repair (NER) is a mechanism to recognize and repair bulky DNA damage caused by compounds, environmental carcinogens, and exposure to UV-light. In humans hereditary defects in the NER pathway are linked to at least three diseases: xeroderma pigmentosum (XP), Cockayne syndrome (CS), and trichothiodystrophy (TTD). The repair of damaged DNA involves at least 30 polypeptides within two different sub-pathways of NER known as transcription-coupled repair (TCR-NER) and global genome repair (GGR-NER). TCR refers to the expedited repair of lesions located in the actively transcribed strand of genes by RNA polymerase II (RNAP II). In GGR-NER the first step of damage recognition involves XPC-hHR23B complex together with XPE complex (in prokaryotes, uvrAB complex). The following steps of GGR-NER and TCR-NER are similar.
